# Polyketide sugar unit biosynthesis - Aquimarina sp. AD10
KEGG pathway aqd00523
Organism: Aquimarina sp. AD10 (Prokaryotes > Bacteria > Bacteroidota > Aquimarina)
The steps and any description are KEGG's general ones. This genome's genes are matched to them by orthology.
Only part of this genome's gene assignments is listed here.
Class: Metabolism > Metabolism of terpenoids and polyketides

[dTDP-L-Rha biosynthesis, Glc-1P => dTDP-L-Rha (module M00793, complete in this genome)]
Step 1: D-Glucose 1-phosphate => dTDP-glucose. dTTP + D-Glucose 1-phosphate <=> Diphosphate + dTDP-glucose (R02328, EC 2.7.7.24). Catalysed by glucose-1-phosphate thymidylyltransferase: rfbA (D1816_16250).
Step 2: dTDP-glucose => dTDP-4-oxo-6-deoxy-D-glucose. Reaction R06513.
Step 3: dTDP-4-oxo-6-deoxy-D-glucose <=> dTDP-4-dehydro-beta-L-rhamnose (R06514, EC 5.1.3.13). Catalysed by dTDP-4-dehydrorhamnose 3,5-epimerase: rfbC (D1816_16245).
Step 4: dTDP-4-dehydro-beta-L-rhamnose => dTDP-L-rhamnose. dTDP-L-rhamnose + NADP+ <=> dTDP-4-dehydro-beta-L-rhamnose + NADPH + H+ (R02777, EC 1.1.1.133). Catalysed by dTDP-4-dehydrorhamnose reductase: rfbD (D1816_16240).

[Modules complete in this genome]
dTDP-L-Rha biosynthesis, Glc-1P => dTDP-L-Rha (M00793)
